One subsystem of EMBL GEMs Lactobacillus siliginis DSM 22696, a genome-scale metabolic model of Lactobacillus siliginis DSM 22696: 3 reactions and 1 gene.
The model file names no subsystems; reactions are grouped by the subsystem or pathway that their identifiers have in BiGG, VMH, KEGG or MetaCyc, so a group may be only a fragment of its pathway.

- ATP + (R)-Glycerate → 3-Phospho-D-glycerate + ADP + H+ in the cytosol. Glycerate kinase (EC 2.7.1.31), no gene assigned.
- Glyoxylate + H+ + NADH → Glycolate + NAD+ in the cytosol. Glycolate dehydrogenase (NAD) (EC 1.1.1.79), encoded by WP_057810361.1.
- Glyoxylate + H+ + NADPH → Glycolate + NADP+ in the cytosol. Glycolate dehydrogenase (NADP) (EC 1.1.1.79), encoded by WP_057810361.1.

Subsystem: Glyoxylate Metabolism